One subsystem of Path2Models BMID000000140941, a genome-scale metabolic model of Clostridium tetani (strain Massachusetts / E88): 11 reactions and 17 genes.
The model assigns no subsystems; reactions are grouped by the KEGG pathway of their KEGG reaction, so a group may be only a fragment of its pathway. Arrows are two-way because the pipeline did not curate directions.

reaction | equation | compartment | EC | gene rule | PMID
L-tyrosine:2-oxoglutarate aminotransferase | 2-oxoglutarate + L-tyrosine zwitterion <-> 3-(4-hydroxyphenyl)pyruvate + L-glutamate | intracellular | 2.6.1.1, 2.6.1.5, 2.6.1.57, 2.6.1.9 | CTC_RS06635 [CTC01294] or CTC_RS06730 [CTC01309] | -
L-Tyrosine:oxygen oxidoreductase (deaminating) | H(+) + H2O + dioxygen + L-tyrosine zwitterion <-> H(+) + NH4(+) + 3-(4-hydroxyphenyl)pyruvate + hydrogen peroxide | intracellular | 1.4.3.2 | CTC_RS06635 [CTC01294] or CTC_RS06730 [CTC01309] | -
L-tyrosine:pyruvate aminotransferase | pyruvate + L-tyrosine zwitterion <-> 3-(4-hydroxyphenyl)pyruvate + L-alanine zwitterion | intracellular | 2.6.1.58 | CTC_RS06635 [CTC01294] or CTC_RS06730 [CTC01309] | -
L-tyrosine phenol-lyase (deaminating; pyruvate-forming) | H2O + L-tyrosine zwitterion <-> NH4(+) + pyruvate + phenol | intracellular | 4.1.99.2 | CTC_RS04075 [CTC00818] or MetaCyc_GJAM_743_MONOMER | -
R04777 | H(+) + CoA + p-Hydroxyphenylacetylglycine <-> glycine + 4-Hydroxyphenylacetyl-CoA | intracellular | 2.3.1.- | CTC_RS00580 [CTC00144] or CTC_RS06060 [CTC01188] or CTC_RS06735 [CTC01310] or CTC_RS09405 [CTC01823] or CTC_RS09700 [CTC01890] or CTC_RS11625 [CTC02263] | -
R03943 | H(+) + S-adenosyl-L-homocysteine + Hordenine <-> S-adenosyl-L-methionine + N-methyltyraminium | intracellular | 2.1.1.- | CTC_RS01080 [CTC00225] or CTC_RS11765 [CTC02292] | -
3,4-dihydroxyphenylethyleneglycol:NAD+ oxidoreductase | 3,4-dihydroxyphenylethyleneglycol + NAD(+) <-> H(+) + NADH(2-) + 3,4-dihydroxymandelaldehyde | intracellular | 1.1.1.1 | adhE [CTC01366] or MetaCyc_GJAM_1256_MONOMER or MetaCyc_GJAM_1725_MONOMER or MetaCyc_GJAM_1341_MONOMER | -
3,4-Dihydroxymandelaldehyde:NAD+ oxidoreductase | H(+) + H(+) + NADH(2-) + 3,4-dihydroxymandelate <-> 3,4-dihydroxymandelaldehyde + H2O + NAD(+) | intracellular | 1.2.1.3, 1.2.1.5 | MetaCyc_GJAM_2330_MONOMER | -
3,4-Dihydroxyphenylacetaldehyde:NAD+ oxidoreductase | 2 H(+) + NADH(2-) + (3,4-dihydroxyphenyl)acetate <-> 3,4-dihydroxyphenylacetaldehyde + H2O + NAD(+) | intracellular | 1.2.1.29, 1.2.1.3, 1.2.1.5 | MetaCyc_GJAM_2330_MONOMER | -
3-Methoxy-4-hydroxyphenylglycolaldehyde:NAD+ oxidoreductase | 2 H(+) + NADH(2-) + vanillylmandelate <-> 3-methoxy-4-hydroxyphenylglycolaldehyde + H2O + NAD(+) | intracellular | 1.2.1.3, 1.2.1.5 | MetaCyc_GJAM_2330_MONOMER | -
4-Hydroxyphenylethanol:NAD+ oxidoreductase | H(+) + NADH(2-) + (4-hydroxyphenyl)acetaldehyde <-> 2-(4-hydroxyphenyl)ethanol + NAD(+) | intracellular | 1.1.1.1, 1.1.1.90 | MetaCyc_GJAM_1256_MONOMER or MetaCyc_GJAM_1725_MONOMER or MetaCyc_GJAM_1341_MONOMER | -

Subsystem: Tyrosine metabolism